A KEGG organism pathway
Organism: Pseudomonas sp. Y39-6 (Prokaryotes > Bacteria > other Gammaproteobacteria > Pseudomonas)
Genes are placed on KEGG's reference pathway by orthology. The organism may not use every step.

## Reactions
(3S,6R)-6-Isopropenyl-3-methyl-2-oxo-oxepanone => (5R)-6-Hydroxy-5-isopropenyl-2-methylhexanoate. (3S,6R)-6-Isopropenyl-3-methyl-2-oxo-oxepanone + H2O <=> (5R)-6-Hydroxy-5-isopropenyl-2-methylhexanoate (R06391, EC 3.1.1.83). Catalysed by epsilon-lactone hydrolase: HXW90_20585.
(4R,7R)-4-Isopropenyl-7-methyl-2-oxo-oxepanone => (3R)-6-Hydroxy-3-isopropenyl-heptanoate. (4R,7R)-4-Isopropenyl-7-methyl-2-oxo-oxepanone + H2O <=> (3R)-6-Hydroxy-3-isopropenyl-heptanoate (R06390, EC 3.1.1.83). Catalysed by epsilon-lactone hydrolase: HXW90_20585.
Perillyl aldehyde => Perillic acid. Perillyl aldehyde + H2O + NAD+ <=> Perillic acid + NADH + H+ (R06366, EC 1.2.1.3). Catalysed by aldehyde dehydrogenase (NAD+): HXW90_10600, HXW90_11560, HXW90_12080.
(3S,6S)-6-Isopropenyl-3-methyl-2-oxo-oxepanone => (5S)-6-Hydroxy-5-isopropenyl-2-methylhexanoate. (3S,6S)-6-Isopropenyl-3-methyl-2-oxo-oxepanone + H2O <=> (5S)-6-Hydroxy-5-isopropenyl-2-methylhexanoate (R06393, EC 3.1.1.83). Catalysed by epsilon-lactone hydrolase: HXW90_20585.
(4S,7R)-4-Isopropenyl-7-methyl-2-oxo-oxepanone => (3S)-6-Hydroxy-3-isopropenyl-heptanoate. (4S,7R)-4-Isopropenyl-7-methyl-2-oxo-oxepanone + H2O <=> (3S)-6-Hydroxy-3-isopropenyl-heptanoate (R06392, EC 3.1.1.83). Catalysed by epsilon-lactone hydrolase: HXW90_20585.

This pathway is Limonene and pinene degradation - Pseudomonas sp. Y39-6.
KEGG pathway psyq00903
Class: Metabolism > Metabolism of terpenoids and polyketides
